1496.897 (emmamglass/PATHGENN): Streptomycin biosynthesis
Organism: Clostridioides difficile
6 reactions and 17 genes.
The model file names no subsystems; reactions are grouped by the subsystem or pathway that their identifiers have in BiGG, VMH, KEGG or MetaCyc, so a group may be only a fragment of its pathway.
The model names genes by KEGG entries, such as cdc:CD196_0237. These are probably homologs, not this organism's own genes.

- Glucose-1-phosphate + TTP <=> dTDPglucose + PPi in the cytosol. Dttp:Alpha-D-Glucose-1-Phosphate Thymidylyltransferase (EC 2.7.7.24), encoded by cdc:CD196_0237.
- dTDPglucose => dTDP-4-oxo-6-deoxy-D-glucose + H2O in the cytosol. Dtdp-Glucose 4,6-Dehydratase (EC 4.2.1.46), encoded by cdc:CD196_0239 or fus:HMPREF0409_01004.
- dTDP-4-oxo-6-deoxy-D-glucose <=> dTDP-4-oxo-L-rhamnose in the cytosol. dTDP-4-dehydro-6-deoxy-D-glucose 3,5-epimerase (EC 5.1.3.13), encoded by cdc:CD196_0238.
- dTDP-4-oxo-L-rhamnose + NADPH + H+ <=> dTDP-rhamnose + NADP in the cytosol. Dtdp-4-Dehydrorhamnose Reductase (EC 1.1.1.133), encoded by cdc:CD196_0236.
- ATP + D-Glucose <=> ADP + H+ + D-glucose-6-phosphate in the cytosol. Hexokinase (EC 2.7.1.1, 2.7.1.2), encoded by pnr:AT302_01195 or cdf:CD630_24590 or upv:EJN92_03410 or aqt:FN924_15425 or myl:C3E77_01360 or plw:D5F53_09795 or masw:AM586_23275 or tki:TKV_c10940 or bce:BC0441 or mfla:GO485_10425.
- L-Inositol + NAD <=> 2-Inosose + NADH + H+ in the cytosol. myo-Inositol:NAD+ 2-oxidoreductase (EC 1.1.1.18), encoded by str:Sterm_4008 or phy:AJ81_08215.